Cell wall biosynthesis in Hafnia alvei ATCC 51873
Subsystem of AGORA2 Hafnia alvei ATCC 51873, a genome-scale metabolic model of Hafnia alvei ATCC 51873, version 2.01. It holds 39 reactions and 23 genes.
Reactions are grouped by the subsystem they have in other AGORA2 strains.

1. R07384
   CMP + 2 H+ + Plasmenylethanolamine <=> 1-Alkenyl-2-acylglycerol + CDP-ethanolamine(1-)  (cytoplasm)
   Genes: g.23113.CDS.3414
   MetaNetX MNXR17268

2. Ethanolamine ammonia-lyase, EC 4.3.1.7
   Ethanolamine => Acetaldehyde + Ammonium  (cytoplasm)
   Genes: g.23113.CDS.416
   Rhea 15316; KEGG R00749; MetaNetX MNXR97968

3. Ethanolamine phosphorylase, EC 4.99.1.-
   Ethanolamine + phosphate => (2-Aminoethyl)phosphonate + Hydrogen peroxide  (cytoplasm)
   Genes: g.23113.CDS.1530
   MetaNetX MNXR15609

4. glucosamine-1-phosphate N-acetyltransferase, EC 2.3.1.157
   Acetyl-CoA + D-Glucosamine 1-phosphate => N-Acetyl-D-glucosamine 1-phosphate + CoA + H+  (cytoplasm)
   Genes: 1002364.3.2808_5_4.peg
   MetaNetX MNXR2417

5. glutamine synthetase (uaaAgld), EC 6.3.1.2
   ATP + Ammonium + Undecaprenyl-diphospho-N-acetylmuramoyl-(N-acetylglucosamine)-L-alanyl-D-glutamyl-L-lysyl-D-alanyl-D-alanine => ADP + H+ + phosphate + Undecaprenyl-diphospho-N-acetylmuramoyl-(N-acetylglucosamine)-L-alanyl-D-glutaminyl-L-lysyl-D-alanyl-D-alanine  (cytoplasm)
   Genes: g.23113.CDS.4065
   MetaNetX MNXR83019

6. Hexadecanoyl(palmitoyl)-glycerol-3-phosphate O-acyltransferase
   Glycerol 3-phosphate + fa6coa,Iso-C16:0 CoA Isohexadecanoyl-CoA <=> 1-hexadecanoyl-sn-glycerol 3-phosphate + CoA  (cytoplasm)
   Genes: g.23113.CDS.3513 or (g.23113.CDS.2243 and g.23113.CDS.118)
   MetaNetX MNXR80496

7. phosphoglucosamine mutase, EC 5.4.2.10
   D-Glucosamine 1-phosphate <=> D-Glucosamine 6-phosphate  (cytoplasm)
   Genes: 1002364.3.2724_3.peg
   MetaNetX MNXR4183

8. Stearoyl-glycerol-3-phosphate O-acyltransferase
   Glycerol 3-phosphate + Stearoyl-CoA (n-C18:0CoA) => 1-octadecanoyl-sn-glycerol 3-phosphate + CoA  (cytoplasm)
   Genes: g.23113.CDS.3513 or (g.23113.CDS.2243 and g.23113.CDS.118)
   MetaNetX MNXR92341

9. Tetradecanoyl-CoA(myristoyl)-glycerol-3-phosphate O-acyltransferase
   Glycerol 3-phosphate + Tetradecanoyl-CoA (n-C14:0CoA) <=> 1-tetradecanoyl-sn-glycerol 3-phosphate + CoA  (cytoplasm)
   Genes: g.23113.CDS.3513 or (g.23113.CDS.2243 and g.23113.CDS.118)
   MetaNetX MNXR28660

10. dTDP-4-amino-4,6-dideoxy-D-glucose acetyltransferase, EC 2.3.1.210
   Acetyl-CoA + dTDP-4-amino-4,6-dideoxy-D-galactose => CoA + dTDP-4-acetamido-4,6-dideoxy-D-galactose + H+  (cytoplasm)
   Genes: g.23113.CDS.932
   MetaNetX MNXR94268

11. DTDP-4-Dehydrorhamnose 3, 5-Epimerase, EC 5.1.3.13
   dTDP-4-dehydro-6-deoxy-alpha-D-glucose(2-) => dTDP-4-dehydro-6-deoxy-L-mannose(2-)  (cytoplasm)
   MetaNetX MNXR74752

12. myristoyl-lipoteichoic acid synthesis (n=24), linked, N-acetylglucosamine substituted, EC 2.7.8.-
   Myristoyllipoteichoic acid (n=24), linked, unsubstituted + 24 UDP-N-acetyl-alpha-D-glucosamine(2-) <=> 24 H+ + Myristoyllipoteichoic acid (n=24), linked, N-acetyl-D-glucosamine + 24 UDP  (cytoplasm)
   Genes: g.23113.CDS.410
   MetaNetX MNXR67455

13. palmitoyl-lipoteichoic acid synthesis (n=24), linked, N-acetylglucosamine substituted, EC 2.7.8.-
   Palmitoyllipoteichoic acid (n=24), linked, unsubstituted + 24 UDP-N-acetyl-alpha-D-glucosamine(2-) <=> 24 H+ + Palmitoyllipoteichoic acid (n=24), linked, N-acetyl-D-glucosamine + 24 UDP  (cytoplasm)
   Genes: g.23113.CDS.410
   MetaNetX MNXR67454

14. stearoyl-lipoteichoic acid synthesis (n=24), linked, N-acetylglucosamine substituted, EC 2.7.8.-
   Stearoyllipoteichoic acid (n=24), linked, unsubstituted + 24 UDP-N-acetyl-alpha-D-glucosamine(2-) <=> 24 H+ + Stearoyllipoteichoic acid (n=24), linked, N-acetyl-D-glucosamine + 24 UDP  (cytoplasm)
   Genes: g.23113.CDS.410
   MetaNetX MNXR67456

15. anteisopentadecanoyl-lipoteichoic acid synthesis (n=24), linked, N-acetylglucosamine substituted, EC 2.7.8.-
   Anteisopentadecanoyllipoteichoic acid (n=24), linked, unsubstituted + 24 UDP-N-acetyl-alpha-D-glucosamine(2-) <=> Anteisopentadecanoyllipoteichoic acid (n=24), linked, N-acetyl-D-glucosamine + 24 H+ + 24 UDP  (cytoplasm)
   Genes: g.23113.CDS.410
   MetaNetX MNXR67461

16. anteisoheptadecanoyl-lipoteichoic acid synthesis (n=24), linked, N-acetylglucosamine substituted, EC 2.7.8.-
   Anteisoheptadecanoyllipoteichoic acid (n=24), linked, unsubstituted + 24 UDP-N-acetyl-alpha-D-glucosamine(2-) <=> Anteisoheptadecanoyllipoteichoic acid (n=24), linked, N-acetyl-D-glucosamine + 24 H+ + 24 UDP  (cytoplasm)
   Genes: g.23113.CDS.410
   MetaNetX MNXR67458

17. isotetradecanoyl-lipoteichoic acid synthesis (n=24), linked, N-acetylglucosamine substituted, EC 2.7.8.-
   Isotetradecanoyllipoteichoic acid (n=24), linked, unsubstituted + 24 UDP-N-acetyl-alpha-D-glucosamine(2-) <=> 24 H+ + Isotetradecanoyllipoteichoic acid (n=24), linked, N-acetyl-D-glucosamine + 24 UDP  (cytoplasm)
   Genes: g.23113.CDS.410
   MetaNetX MNXR67459

18. isopentadecanoyl-lipoteichoic acid synthesis (n=24), linked, N-acetylglucosamine substituted, EC 2.7.8.-
   Isopentadecanoyllipoteichoic acid (n=24), linked, unsubstituted + 24 UDP-N-acetyl-alpha-D-glucosamine(2-) <=> 24 H+ + Isopentadecanoyllipoteichoic acid (n=24), linked, N-acetyl-D-glucosamine + 24 UDP  (cytoplasm)
   Genes: g.23113.CDS.410
   MetaNetX MNXR67460

19. isohexadecanoyl-lipoteichoic acid synthesis (n=24), linked, N-acetylglucosamine substituted, EC 2.7.8.-
   Isohexadecanoyllipoteichoic acid (n=24), linked, unsubstituted + 24 UDP-N-acetyl-alpha-D-glucosamine(2-) <=> 24 H+ + Isohexadecanoyllipoteichoic acid (n=24), linked, N-acetyl-D-glucosamine + 24 UDP  (cytoplasm)
   Genes: g.23113.CDS.410
   MetaNetX MNXR67462

20. isoheptadecanoyl-lipoteichoic acid synthesis (n=24), linked, N-acetylglucosamine substituted, EC 2.7.8.-
   Isoheptadecanoyllipoteichoic acid (n=24), linked, unsubstituted + 24 UDP-N-acetyl-alpha-D-glucosamine(2-) <=> 24 H+ + Isoheptadecanoyllipoteichoic acid (n=24), linked, N-acetyl-D-glucosamine + 24 UDP  (cytoplasm)
   Genes: g.23113.CDS.410
   MetaNetX MNXR67457

21. Teichoic acid D-alanine substituted export
   Peptidoglycan polymer (n-1 subunits) + Prenol-45n teichoic acid-alanine substituted <=> glycerol teichoic acid (n=45), linked, D-ala substituted + Undecaprenyl phosphate  (cytoplasm)
   Genes: g.23113.CDS.198
   MetaNetX MNXR28654

22. UDP-N-acetylglucosamine:undecaprenylphosphate N-acetylglucosamine -1-phosphate transferase, EC 2.7.8.33
   UDP-N-acetyl-alpha-D-glucosamine(2-) + Undecaprenyl phosphate => UMP + Undecaprenyl diphospho N-acetyl-glucosamine  (cytoplasm)
   Genes: g.23113.CDS.410
   MetaNetX MNXR81467

23. phospho-N-acetylmuramoyl-pentapeptide-transferase (gamma-glutamate), EC 2.7.8.13
   UDP-N-acetylmuramoyl-L-alanyl-gamma-D-glutamyl-L-lysyl-D-alanyl-D-alanine + Undecaprenyl phosphate => Undecaprenyl-diphospho-N-acetylmuramoyl-L-alanyl-gamma-D-glutamyl-L-lysyl-D-alanyl-D-alanine + UMP  (cytoplasm)
   Genes: g.23113.CDS.3414
   MetaNetX MNXR55822

24. UDP-N-acetylglucosamine-N-acetylmuramyl-(pentapeptide)pyrophosphoryl-undecaprenol N-acetylglucosamine transferase, EC 2.4.1.227
   Undecaprenyl-diphospho-N-acetylmuramoyl-L-alanyl-gamma-D-glutamyl-L-lysyl-D-alanyl-D-alanine + UDP-N-acetyl-alpha-D-glucosamine(2-) => H+ + Undecaprenyl-diphospho-N-acetylmuramoyl-(N-acetylglucosamine)-L-alanyl-gamma-D-glutamyl-L-lysyl-D-alanyl-D-alanine + UDP  (cytoplasm)
   Genes: g.23113.CDS.3828
   MetaNetX MNXR55984

25. glutamine synthetase (uaaGgla), EC 6.3.1.2
   ATP + Ammonium + Undecaprenyl-diphospho-N-acetylmuramoyl-(N-acetylglucosamine)-L-alanyl-gamma-D-glutamyl-L-lysyl-D-alanyl-D-alanine => ADP + H+ + phosphate + Undecaprenyl-diphospho-N-acetylmuramoyl-(N-acetylglucosamine)-L-alanyl-D-isoglutaminyl-L-lysyl-D-alanyl-D-alanine  (cytoplasm)
   Genes: g.23113.CDS.4065
   MetaNetX MNXR83020

26. phospho-N-acetylmuramoyl-pentapeptide-transferase (meso-2,6-diaminopimelate), EC 2.7.8.13
   Undecaprenyl phosphate + UDP-N-acetylmuramoyl-L-alanyl-D-glutamyl-meso-2,6-diaminopimeloyl-D-alanyl-D-alanine => Undecaprenyl-diphospho-N-acetylmuramoyl-L-alanyl-D-glutamyl-meso-2,6-diaminopimeloyl-D-alanyl-D-alanine + UMP  (cytoplasm)
   Genes: g.23113.CDS.3414
   MetaNetX MNXR4101

27. UDP-N-acetylglucosamine-N-acetylmuramyl-(pentapeptide)pyrophosphoryl-undecaprenol N-acetylglucosamine transferase, EC 2.4.1.227
   UDP-N-acetyl-alpha-D-glucosamine(2-) + Undecaprenyl-diphospho-N-acetylmuramoyl-L-alanyl-D-glutamyl-meso-2,6-diaminopimeloyl-D-alanyl-D-alanine => H+ + Undecaprenyl-diphospho-N-acetylmuramoyl-(N-acetylglucosamine)-L-ala-D-glu-meso-2,6-diaminopimeloyl-D-ala-D-ala + UDP  (cytoplasm)
   Genes: g.23113.CDS.3828
   MetaNetX MNXR55985

28. glutamine synthetase (uaagmda), EC 6.3.1.2
   ATP + Ammonium + Undecaprenyl-diphospho-N-acetylmuramoyl-(N-acetylglucosamine)-L-ala-D-glu-meso-2,6-diaminopimeloyl-D-ala-D-ala => ADP + H+ + phosphate + Undecaprenyl-diphospho-N-acetylmuramoyl-(N-acetylglucosamine)-L-alanyl-D-glutaminyl-meso-2,6-diaminopimeloyl-D-alanyl-D-alanine  (cytoplasm)
   Genes: g.23113.CDS.4065
   MetaNetX MNXR83021

29. Peptidoglycan subunit synthesis
   Peptidoglycan polymer (n-1 subunits) + H+ + Undecaprenyl-diphospho-N-acetylmuramoyl-(N-acetylglucosamine)-L-ala-D-glu-meso-2,6-diaminopimeloyl-D-ala-D-ala => Peptidoglycan polymer (n subunits) + CO2 + Undecaprenyl diphosphate  (cytoplasm)
   Genes: g.23113.CDS.1432 or g.23113.CDS.3379
   MetaNetX MNXR67415

30. undecaprenyl-diphosphatase, EC 3.6.1.27
   H2O + Undecaprenyl diphosphate => H+ + phosphate + Undecaprenyl phosphate  (cytoplasm)
   Genes: g.23113.CDS.653
   MetaNetX MNXR55989

31. Teichoic acid glucose substituted export
   Peptidoglycan polymer (n-1 subunits) + Prenol-45n teichoic acid-glucose substituted <=> glycerol teichoic acid (n=45), linked, glucose substituted + Undecaprenyl phosphate  (cytoplasm)
   Genes: g.23113.CDS.198
   MetaNetX MNXR28653

32. Teichoic acid unsubstituted export
   Peptidoglycan polymer (n-1 subunits) + Prenol-45n teichoic acid <=> glycerol teichoic acid (n=45), linked, unsubstituted + Undecaprenyl phosphate  (cytoplasm)
   Genes: g.23113.CDS.198
   MetaNetX MNXR28652

33. UDP-N-acetylenolpyruvoylglucosamine reductase, EC 1.1.1.158
   H+ + NADPH + UDP-N-acetyl-3-O-(1-carboxyvinyl)-D-glucosamine => NADP+ + UDP-N-acetylmuramate  (cytoplasm)
   Genes: g.23113.CDS.2383
   MetaNetX MNXR55988

34. UDP-N-acetylmuramoyl-L-alanine synthetase, EC 6.3.2.8
   L-alanine + ATP + UDP-N-acetylmuramate => ADP + H+ + phosphate + UDP-N-acetylmuramoyl-L-alanine  (cytoplasm)
   Genes: g.23113.CDS.3230
   MetaNetX MNXR55986

35. UDP-N-acetylmuramoyl-L-alanyl-D-glutamate synthetase, EC 6.3.2.9
   ATP + D-Glutamate + UDP-N-acetylmuramoyl-L-alanine => ADP + H+ + phosphate + UDP-N-acetylmuramoyl-L-alanyl-D-glutamate  (cytoplasm)
   Genes: g.23113.CDS.3080
   MetaNetX MNXR5205

36. UDP-N-acetylmuramoyl-L-alanyl-D-glutamyl-meso-2,6-diaminopimelate synthetase, EC 6.3.2.13
   meso-2,6-Diaminoheptanedioate + ATP + UDP-N-acetylmuramoyl-L-alanyl-D-glutamate => ADP + H+ + phosphate + UDP-N-acetylmuramoyl-L-alanyl-D-gamma-glutamyl-meso-2,6-diaminopimelate  (cytoplasm)
   Genes: g.23113.CDS.3141
   MetaNetX MNXR5186

37. UDP-N-acetylmuramoyl-L-alanyl-D-glutamyl-meso-2,6-diaminopimeloyl-D-alanyl-D-alanine synthetase, EC 6.3.2.15
   D-Alanyl-D-alanine + ATP + UDP-N-acetylmuramoyl-L-alanyl-D-gamma-glutamyl-meso-2,6-diaminopimelate => ADP + H+ + phosphate + UDP-N-acetylmuramoyl-L-alanyl-D-glutamyl-meso-2,6-diaminopimeloyl-D-alanyl-D-alanine  (cytoplasm)
   Genes: g.23113.CDS.3480
   MetaNetX MNXR5251

38. Undecaprenyl diphosphate synthase, EC 2.5.1.31
   Farnesyl diphosphate + 8 Isopentenyl diphosphate => 8 Diphosphate + Undecaprenyl diphosphate  (cytoplasm)
   Genes: g.23113.CDS.2188
   MetaNetX MNXR55990

39. URFGTT, EC 2.1.1.-
   2-Octaprenyl-6-methoxy-1,4-benzoquinone + S-Adenosyl-L-methionine => 2-Octaprenyl-3-methyl-6-methoxy-1,4-benzoquinone + S-Adenosyl-L-homocysteine + H+  (cytoplasm)
   Genes: 1002364.3.247_13.peg
   MetaNetX MNXR56039

Genes: g.23113.CDS.410, g.23113.CDS.3414, g.23113.CDS.416, g.23113.CDS.1530, 1002364.3.2808_5_4.peg, g.23113.CDS.4065, g.23113.CDS.3513, g.23113.CDS.2243, g.23113.CDS.118, g.23113.CDS.1432, g.23113.CDS.3379, 1002364.3.2724_3.peg, g.23113.CDS.932, g.23113.CDS.198, g.23113.CDS.3141, g.23113.CDS.3828, g.23113.CDS.3080, g.23113.CDS.3230, g.23113.CDS.2383, g.23113.CDS.653, g.23113.CDS.2188, g.23113.CDS.3480, 1002364.3.247_13.peg